One subsystem of AGORA2 Helicobacter pylori GAM270ASi, a genome-scale metabolic model of Helicobacter pylori GAM270ASi, version 2.01: 31 reactions and 21 genes.
Reactions are grouped by the subsystem they have in other AGORA2 strains.

1. 3-deoxy-D-manno-octulosonic-acid 8-phosphate synthease, reversible, EC 2.5.1.55
   D-Arabinose 5-phosphate + H2O + Phosphoenolpyruvate <=> 3-Deoxy-D-manno-octulosonate 8-phosphate + phosphate  (cytoplasm)
   Genes: HMPREF1423_RS04050

2. 3-deoxy-manno-octulosonate-8-phosphatase, EC 3.1.3.45
   H2O + 3-Deoxy-D-manno-octulosonate 8-phosphate => 3-Deoxy-D-manno-2-octulosonate + phosphate  (cytoplasm)
   Genes: HMPREF1423_RS03945

3. 3-deoxy-manno-octulosonate cytidylyltransferase, EC 2.7.7.38
   CTP + 3-Deoxy-D-manno-2-octulosonate => CMP-3-deoxy-D-manno-octulosonate + Diphosphate  (cytoplasm)
   Genes: WP_001959906.1 or HMPREF1423_RS06040 or WP_001938560.1 or HMPREF1423_RS02575

4. 3-deoxy-D-manno-octulosonic acid transferase, EC 2.4.99.13
   CMP-3-deoxy-D-manno-octulosonate + KDO-lipid IV(A) <=> CMP + H+ + KDO(2)-lipid IV(A)  (cytoplasm)

5. Endotoxin Synthesis (lauroyl transferase), EC 2.3.1.-
   Dodecanoyl-ACP (n-C12:0ACP) + KDO(2)-lipid IV(A) => acyl carrier protein + KDO(2)-lipid IV(A) with laurate  (cytoplasm)
   Genes: HMPREF1423_RS06300 or WP_025452424.1

6. Endotoxin Synthesis (myristoyl transferase), EC 2.3.1.-
   KDO(2)-lipid IV(A) with laurate + Myristoyl-ACP (n-C14:0ACP) => acyl carrier protein + KDO(2)-lipid (A)  (cytoplasm)

7. heptosyltransferase I (LPS core synthesis), EC 2.4.1.-
   ADP-L-glycero-D-manno-heptose + KDO(2)-lipid (A) => ADP + H+ + heptosyl-kdo2-lipidA  (cytoplasm)
   Genes: WP_001959957.1 or HMPREF1423_RS06295

8. heptosyltransferase II (LPS core synthesis), EC 2.4.1.-
   ADP-L-glycero-D-manno-heptose + heptosyl-kdo2-lipidA => ADP + H+ + heptosyl-heptosyl-kdo2-lipidA  (cytoplasm)
   Genes: HMPREF1423_RS05730 or HMPREF1423_RS07310

9. LPS heptose kinase I (LPS core synthesis), EC 2.7.1.166
   ATP + heptosyl-heptosyl-kdo2-lipidA => ADP + H+ + phospho-heptosyl-heptosyl-kdo2-lipidA  (cytoplasm)

10. heptosyltransferase III (LPS core synthesis), EC 2.4.1.-
   ADP-L-glycero-D-manno-heptose + phospho-heptosyl-heptosyl-kdo2-lipidA => ADP + H+ + heptosyl-phospho-heptosyl-heptosyl-kdo2-lipidA  (cytoplasm)

11. LPS heptose kinase II (LPS core synthesis), EC 2.7.1.167
   ATP + heptosyl-phospho-heptosyl-heptosyl-kdo2-lipidA => ADP + H+ + phospho-heptosyl-phospho-heptosyl-heptosyl-kdo2-lipidA  (cytoplasm)

12. 3-deoxy-D-manno-octulosonic acid transferase III (LPS core biosynthesis), EC 2.4.99.12
   CMP-3-deoxy-D-manno-octulosonate + phospho-heptosyl-phospho-heptosyl-heptosyl-kdo2-lipidA => CMP + H+ + kdo-phospho-heptosyl-phospho-heptosyl-heptosyl-kdo2-lipidA  (cytoplasm)

13. rhamnosyltransferase I (LPS core biosynthesis), EC 2.4.1.-
   dTDP-L-rhamnose + kdo-phospho-heptosyl-phospho-heptosyl-heptosyl-kdo2-lipidA => dTDP + H+ + inner core oligosaccharide lipid A (E coli)  (cytoplasm)

14. glucosyltransferase I (LPS core synthesis), EC 2.4.1.-
   inner core oligosaccharide lipid A (E coli) + UDPglucose => glucosyl-inner core oligosaccharide lipid A + H+ + UDP  (cytoplasm)

15. galactosyltransferase I (LPS core synthesis), EC 2.4.1.-
   glucosyl-inner core oligosaccharide lipid A + UDPglucose => galactosyl-glucosyl-inner core oligosaccharide lipid A + H+ + UDP  (cytoplasm)

16. glucosyltransferase II (LPS core synthesis), EC 2.4.1.-
   galactosyl-glucosyl-inner core oligosaccharide lipid A + UDPglucose => glucosyl-galactosyl-glucosyl-inner core oligosaccharide lipid A + H+ + UDP  (cytoplasm)

17. glucosyltransferase III (LPS core synthesis), EC 2.4.1.-
   glucosyl-galactosyl-glucosyl-inner core oligosaccharide lipid A + UDPglucose => glucosyl-glucosyl-galactosyl-glucosyl-inner core oligosaccharide lipid A + H+ + UDP  (cytoplasm)

18. heptosyltransferase IV (LPS core synthesis), EC 2.4.1.56
   ADP-L-glycero-D-manno-heptose + glucosyl-glucosyl-galactosyl-glucosyl-inner core oligosaccharide lipid A => ADP + core oligosaccharide lipid A + H+  (cytoplasm)

19. 3-deoxy-D-manno-octulosonic acid transferase, EC 2.4.99.12
   CMP-3-deoxy-D-manno-octulosonate + 2,3,23-Tetrakis(beta-hydroxymyristoyl)-D-glucosaminyl-1,6-beta-D-glucosamine 1,4-bisphosphate => CMP + H+ + KDO-lipid IV(A)  (cytoplasm)

20. 3-Deoxy-D-manno-octulosonate synthase, EC 4.1.2.23
   D-Arabinose + Pyruvate => 3-Deoxy-D-manno-2-octulosonate  (cytoplasm)

21. sedoheptulose 7-phosphate isomerase (reversible), EC 5.3.1.-
   Sedoheptulose 7-phosphate <=> D-Glycero-D-manno-heptose 7-phosphate  (cytoplasm)

22. D-glycero-D-manno-heptose 7-phosphate kinase, EC 2.7.1.167, 2.7.7.70
   ATP + D-Glycero-D-manno-heptose 7-phosphate => ADP + D-Glycero-D-manno-heptose 1,7-bisphosphate + H+  (cytoplasm)

23. D-glycero-D-manno-heptose 1,7-bisphosphate phosphatase, EC 3.1.3.82, 3.1.3.83
   D-Glycero-D-manno-heptose 1,7-bisphosphate + H2O => D-Glycero-D-manno-heptose 1-phosphate + phosphate  (cytoplasm)
   Genes: HMPREF1423_RS09055

24. D-glycero-D-manno-hepose 1-phosphate adenyltransferase, EC 2.7.1.167, 2.7.7.70
   ATP + D-Glycero-D-manno-heptose 1-phosphate + H+ => ADP-D-glycero-D-manno-heptose + Diphosphate  (cytoplasm)

25. ADP-D-glycero-D-manno-heptose epimerase, EC 5.1.3.20
   ADP-D-glycero-D-manno-heptose => ADP-L-glycero-D-manno-heptose  (cytoplasm)
   Genes: HMPREF1423_RS09060

26. dTDP-4-dehydrorhamnose reductase, reversible, EC 1.1.1.133
   dTDP-4-dehydro-6-deoxy-L-mannose(2-) + H+ + NADPH <=> dTDP-L-rhamnose + NADP+  (cytoplasm)

27. UDP-3-O-acetylglucosamine deacetylase, EC 3.5.1.108
   H2O + UDP-3-O-(3-hydroxytetradecanoyl)-N-acetylglucosamine => Acetate + UDP-3-O-(3-hydroxytetradecanoyl)-D-glucosamine  (cytoplasm)
   Genes: WP_001960089.1 or HMPREF1423_RS06870

28. UDP-3-O-(3-hydroxymyristoyl)glucosamine acyltransferase, EC 2.3.1.191
   (R)-3-Hydroxytetradecanoyl-[acyl-carrier protein] + UDP-3-O-(3-hydroxytetradecanoyl)-D-glucosamine => acyl carrier protein + H+ + UDP-2,3-bis(3-hydroxytetradecanoyl)glucosamine  (cytoplasm)
   Genes: HMPREF1423_RS02675

29. Lipid A disaccaride synthase, EC 2.4.1.182
   2,3-Bis(3-hydroxytetradecanoyl)-beta-D-glucosaminyl 1-phosphate + UDP-2,3-bis(3-hydroxytetradecanoyl)glucosamine => H+ + Lipid A Disaccharide + UDP  (cytoplasm)
   Genes: WP_001960619.1 or HMPREF1423_RS09020

30. Tetraacyldisaccharide 4kinase, EC 2.7.1.130
   ATP + Lipid A Disaccharide => ADP + H+ + 2,3,23-Tetrakis(beta-hydroxymyristoyl)-D-glucosaminyl-1,6-beta-D-glucosamine 1,4-bisphosphate  (cytoplasm)
   Genes: WP_001960022.1 or HMPREF1423_RS06555

31. UDP-sugar hydrolase, EC 3.6.1.45
   H2O + UDP-2,3-bis(3-hydroxytetradecanoyl)glucosamine => 2 H+ + 2,3-Bis(3-hydroxytetradecanoyl)-beta-D-glucosaminyl 1-phosphate + UMP  (cytoplasm)

Genes: HMPREF1423_RS09060, HMPREF1423_RS06300, WP_025452424.1, HMPREF1423_RS09055, WP_001959957.1, HMPREF1423_RS06295, HMPREF1423_RS05730, HMPREF1423_RS07310, WP_001959906.1, HMPREF1423_RS06040, WP_001938560.1, HMPREF1423_RS02575, HMPREF1423_RS03945, HMPREF1423_RS04050, WP_001960619.1, HMPREF1423_RS09020, WP_001960022.1, HMPREF1423_RS06555, HMPREF1423_RS02675, WP_001960089.1, HMPREF1423_RS06870

Subsystem: Lipopolysaccharide biosynthesis